Lactobacillus curvatus CRL 705 (Tjmoutinho/Lactobacillus): Transport
Organism: Latilactobacillus curvatus CRL 705
91 reactions and 63 genes.
The model file names no subsystems; reactions are grouped by the subsystem or pathway that their identifiers have in BiGG, VMH, KEGG or MetaCyc, so a group may be only a fragment of its pathway.

1. L-methionine R-oxide transport via ABC system
   H2O [cytosol] + ATP [cytosol] + L-methionine R-oxide [extracellular] → ADP [cytosol] + Phosphate [cytosol] + H+ [cytosol] + L-methionine R-oxide [cytosol]
   Genes: 1074451_._3_._peg_._1458 and 1074451_._3_._peg_._1459

2. Lead (Pb+2) ABC transporter
   H2O [cytosol] + ATP [cytosol] + Pb [cytosol] → ADP [cytosol] + Phosphate [cytosol] + H+ [cytosol] + Pb [extracellular]
   Genes: 1074451_._3_._peg_._461 or 1074451_._3_._peg_._966

3. oligopeptide-transporting ATPase, EC 3.6.3.23, 3.A.1.5.-
   H2O [cytosol] + ATP [cytosol] + L-alanylglycine [extracellular] → ADP [cytosol] + Phosphate [cytosol] + H+ [cytosol] + L-alanylglycine [cytosol]
   Genes: 1074451_._3_._peg_._367 or 1074451_._3_._peg_._369 or 1074451_._3_._peg_._368 or (1074451_._3_._peg_._371 or 1074451_._3_._peg_._536)

4. Dipeptide transport via ABC system (ala-thr), EC 3.A.1.5.-
   H2O [cytosol] + ATP [cytosol] + ala-L-Thr-L [extracellular] → ADP [cytosol] + Phosphate [cytosol] + H+ [cytosol] + ala-L-Thr-L [cytosol]
   Genes: 1074451_._3_._peg_._367 or 1074451_._3_._peg_._369 or 1074451_._3_._peg_._368 or (1074451_._3_._peg_._371 or 1074451_._3_._peg_._536)

5. Dipeptide transport via ABC system (ala-glu), EC 3.A.1.5.-
   H2O [cytosol] + ATP [cytosol] + ala-L-glu-L [extracellular] → ADP [cytosol] + Phosphate [cytosol] + H+ [cytosol] + ala-L-glu-L [cytosol]
   Genes: 1074451_._3_._peg_._367 or 1074451_._3_._peg_._369 or 1074451_._3_._peg_._368 or (1074451_._3_._peg_._371 or 1074451_._3_._peg_._536)

6. salicin transport via PEP:Pyr PTS
   Phosphoenolpyruvate [cytosol] + Salicin [extracellular] ⇌ Pyruvate [cytosol] + Salicin-6P [cytosol]
   Genes: 1074451_._3_._peg_._463

7. D-glucosamine transport via PEP:Pyr PTS
   Phosphoenolpyruvate [cytosol] + GLUM [extracellular] ⇌ Pyruvate [cytosol] + D-Glucosamine phosphate [cytosol]
   Genes: 1074451_._3_._peg_._463

8. D-fructose transport via PEP:Pyr PTS
   Phosphoenolpyruvate [cytosol] + D-Fructose [extracellular] ⇌ Pyruvate [cytosol] + D-fructose-1-phosphate [cytosol]
   Genes: 1074451_._3_._peg_._1407 and 1074451_._3_._peg_._1407 and 1074451_._3_._peg_._1407 and 1074451_._3_._peg_._463

9. mannitol transport via PEP:Pyr PTS
   Phosphoenolpyruvate [cytosol] + D-Mannitol [extracellular] ⇌ Pyruvate [cytosol] + D-mannitol-1-phosphate [cytosol]
   Genes: 1074451_._3_._peg_._463

10. maltose transport via PEP:Pyr PTS
   Phosphoenolpyruvate [cytosol] + Maltose [extracellular] ⇌ Pyruvate [cytosol] + maltose-6-phosphate [cytosol]
   Genes: 1074451_._3_._peg_._463

11. sucrose transport via PEP:Pyr PTS
   Phosphoenolpyruvate [cytosol] + Sucrose [extracellular] ⇌ Pyruvate [cytosol] + 6-Phosphosucrose [cytosol]
   Genes: 1074451_._3_._peg_._463

12. Galactitol transport via PEP:Pyr PTS
   Phosphoenolpyruvate [cytosol] + Dulcose [extracellular] ⇌ Pyruvate [cytosol] + Galactitol 1-phosphate [cytosol]
   Genes: 1074451_._3_._peg_._1699 and 1074451_._3_._peg_._1700 and 1074451_._3_._peg_._463

13. N-Acetyl-D-glucosamine transport via PEP:Pyr PTS
   Phosphoenolpyruvate [cytosol] + N-Acetyl-D-glucosamine [extracellular] ⇌ Pyruvate [cytosol] + N-Acetyl-D-glucosamine 6-phosphate [cytosol]
   Genes: 1074451_._3_._peg_._463

14. arbutin transport via PEP:Pyr PTS
   Phosphoenolpyruvate [cytosol] + Ursin [extracellular] ⇌ Pyruvate [cytosol] + Arbutin-6P [cytosol]
   Genes: 1074451_._3_._peg_._463

15. Lactose transport via PEP:Pyr PTS
   Phosphoenolpyruvate [cytosol] + LACT [extracellular] ⇌ Pyruvate [cytosol] + Lactose-6-phosphate [cytosol]
   Genes: 1074451_._3_._peg_._792 or 1074451_._3_._peg_._791 or 1074451_._3_._peg_._792

16. D-sorbitol transport via PEP:Pyr PTS
   Phosphoenolpyruvate [cytosol] + Sorbitol [extracellular] ⇌ Pyruvate [cytosol] + Sorbitol 6-phosphate [cytosol]
   Genes: 1074451_._3_._peg_._463

17. D-mannose transport via PEP:Pyr PTS
   Phosphoenolpyruvate [cytosol] + D-Mannose [extracellular] ⇌ Pyruvate [cytosol] + D-mannose-6-phosphate [cytosol]
   Genes: 1074451_._3_._peg_._1255 or (1074451_._3_._peg_._1253 and 1074451_._3_._peg_._1253 and 1074451_._3_._peg_._1254 and 1074451_._3_._peg_._463)

18. D-glucose transport via PEP:Pyr PTS
   D-Glucose [extracellular] + Phosphoenolpyruvate [cytosol] ⇌ Pyruvate [cytosol] + D-glucose-6-phosphate [cytosol]
   Genes: 1074451_._3_._peg_._463

19. trehalose transport via PEP:Pyr PTS
   Phosphoenolpyruvate [cytosol] + TRHL [extracellular] ⇌ Pyruvate [cytosol] + Trehalose 6-phosphate [cytosol]
   Genes: 1074451_._3_._peg_._277 and 1074451_._3_._peg_._277 and 1074451_._3_._peg_._463

20. cellobiose transport via PEP:Pyr PTS
   Phosphoenolpyruvate [cytosol] + CELB [extracellular] ⇌ Pyruvate [cytosol] + cellobiose 6-phoshate [cytosol]
   Genes: ((1074451_._3_._peg_._1109 or 1074451_._3_._peg_._1145 or 1074451_._3_._peg_._1523 or 1074451_._3_._peg_._457 or 1074451_._3_._peg_._458 or 1074451_._3_._peg_._556 or 1074451_._3_._peg_._61) and 1074451_._3_._peg_._1386) or 1074451_._3_._peg_._47

21. Cadmium-translocating P-type ATPase, EC 3.6.3.3, 3.6.3.46, 3.A.3.-.-
   H2O [cytosol] + ATP [cytosol] + Cd2+ [cytosol] → ADP [cytosol] + Phosphate [cytosol] + H+ [cytosol] + Cd2+ [extracellular]
   Genes: 1074451_._3_._peg_._461 or 1074451_._3_._peg_._966

22. H2Ot5
   H2O [cytosol] → H2O [extracellular]

23. oligopeptide-transporting ATPase, EC 3.6.3.23, 3.A.1.5.-
   H2O [cytosol] + ATP [cytosol] + Cys-Gly [extracellular] → ADP [cytosol] + Phosphate [cytosol] + H+ [cytosol] + Cys-Gly [cytosol]
   Genes: 1074451_._3_._peg_._367 or 1074451_._3_._peg_._369 or 1074451_._3_._peg_._368 or (1074451_._3_._peg_._371 or 1074451_._3_._peg_._536)

24. D-gluconate transport via proton symport, reversible
   H+ [extracellular] + GLCN [extracellular] ⇌ H+ [cytosol] + GLCN [cytosol]
   Genes: 1074451_._3_._peg_._76 or 1074451_._3_._peg_._77

25. arginine/ornithine antiporter
   L-Arginine [extracellular] + Ornithine [cytosol] ⇌ L-Arginine [cytosol] + Ornithine [extracellular]
   Genes: 1074451_._3_._peg_._618

26. oligopeptide-transporting ATPase, EC 3.6.3.23, 3.A.1.5.-
   H2O [cytosol] + ATP [cytosol] + Gly-Met [extracellular] → ADP [cytosol] + Phosphate [cytosol] + H+ [cytosol] + Gly-Met [cytosol]
   Genes: 1074451_._3_._peg_._367 or 1074451_._3_._peg_._369 or 1074451_._3_._peg_._368 or (1074451_._3_._peg_._371 or 1074451_._3_._peg_._536)

27. phosphate-transporting ATPase, EC 3.6.3.27, 3.A.1.7.-, 7.3.2.1
   H2O [cytosol] + ATP [cytosol] + Phosphate [extracellular] ⇌ ADP [cytosol] + 2 Phosphate [cytosol] + H+ [cytosol]
   Genes: (1074451_._3_._peg_._710 or 1074451_._3_._peg_._779) and (1074451_._3_._peg_._782 or 1074451_._3_._peg_._783) and 1074451_._3_._peg_._780 and 1074451_._3_._peg_._781

28. nonpolar-amino-acid-transporting ATPase, EC 3.6.3.22
   H2O [cytosol] + ATP [cytosol] + L-Methionine [extracellular] → ADP [cytosol] + Phosphate [cytosol] + L-Methionine [cytosol] + H+ [cytosol]
   Genes: 1074451_._3_._peg_._1458 and 1074451_._3_._peg_._1459

29. Choline ABC transport
   H2O [cytosol] + ATP [cytosol] + Choline sulfate [extracellular] → ADP [cytosol] + Phosphate [cytosol] + H+ [cytosol] + Choline sulfate [cytosol]
   Genes: 1074451_._3_._peg_._490

30. zinc transport via ABC system, EC 3.A.1.15.-, 7.2.2.s
   H2O [cytosol] + ATP [cytosol] + Zn2+ [extracellular] → ADP [cytosol] + Phosphate [cytosol] + Zn2+ [cytosol] + H+ [cytosol]
   Genes: 1074451_._3_._peg_._92

31. choline transport via ABC system
   H2O [cytosol] + ATP [cytosol] + Choline [extracellular] → ADP [cytosol] + Phosphate [cytosol] + H+ [cytosol] + Choline [cytosol]
   Genes: 1074451_._3_._peg_._490

32. oligopeptide-transporting ATPase, EC 3.6.3.23, 3.A.1.5.-
   H2O [cytosol] + ATP [cytosol] + ala-L-asp-L [extracellular] → ADP [cytosol] + Phosphate [cytosol] + H+ [cytosol] + ala-L-asp-L [cytosol]
   Genes: 1074451_._3_._peg_._367 or 1074451_._3_._peg_._369 or 1074451_._3_._peg_._368 or (1074451_._3_._peg_._371 or 1074451_._3_._peg_._536)

33. Gly-Phe ABC transporters, EC 3.A.1.5.-
   H2O [cytosol] + ATP [cytosol] + Gly-Phe [extracellular] → ADP [cytosol] + Phosphate [cytosol] + H+ [cytosol] + Gly-Phe [cytosol]
   Genes: 1074451_._3_._peg_._367 or 1074451_._3_._peg_._369 or 1074451_._3_._peg_._368 or (1074451_._3_._peg_._371 or 1074451_._3_._peg_._536)

34. D-methionine transport via ABC system, EC 7.4.2.j
   H2O [cytosol] + ATP [cytosol] + D-Methionine [extracellular] → ADP [cytosol] + Phosphate [cytosol] + H+ [cytosol] + D-Methionine [cytosol]
   Genes: 1074451_._3_._peg_._1458 and 1074451_._3_._peg_._1459

35. Aspartate-H+ symport
   L-Aspartate [extracellular] + H+ [extracellular] ⇌ L-Aspartate [cytosol] + H+ [cytosol]
   Genes: 1074451_._3_._peg_._1252

36. Butyro-betaine ABC transport
   H2O [cytosol] + ATP [cytosol] + Butyro-betaine [extracellular] → ADP [cytosol] + Phosphate [cytosol] + H+ [cytosol] + Butyro-betaine [cytosol]
   Genes: (1074451_._3_._peg_._630 or 1074451_._3_._peg_._68) and (1074451_._3_._peg_._631 or 1074451_._3_._peg_._66) and (1074451_._3_._peg_._631 or 1074451_._3_._peg_._67)

37. Gly-Cys ABC transporters, EC 3.A.1.5.-
   H2O [cytosol] + ATP [cytosol] + Gly-Cys [extracellular] → ADP [cytosol] + Phosphate [cytosol] + H+ [cytosol] + Gly-Cys [cytosol]
   Genes: 1074451_._3_._peg_._367 or 1074451_._3_._peg_._369 or 1074451_._3_._peg_._368 or (1074451_._3_._peg_._371 or 1074451_._3_._peg_._536)

38. Xanthine ion-coupled transport, EC 2.A.40.-.-
   H+ [extracellular] + XAN [extracellular] ⇌ H+ [cytosol] + XAN [cytosol]
   Genes: 1074451_._3_._peg_._514 or 1074451_._3_._peg_._73

39. oligopeptide-transporting ATPase, EC 3.6.3.23, 3.A.1.5.-
   H2O [cytosol] + ATP [cytosol] + Gly-Gln [extracellular] → ADP [cytosol] + Phosphate [cytosol] + H+ [cytosol] + Gly-Gln [cytosol]
   Genes: 1074451_._3_._peg_._367 or 1074451_._3_._peg_._369 or 1074451_._3_._peg_._368 or (1074451_._3_._peg_._371 or 1074451_._3_._peg_._536)

40. allantoin transport in via proton symport
   H+ [extracellular] + Allantoin [extracellular] ⇌ H+ [cytosol] + Allantoin [cytosol]
   Genes: 1074451_._3_._peg_._1813

41. riboflavin transport in via proton symport
   H+ [extracellular] + Riboflavin [extracellular] ⇌ H+ [cytosol] + Riboflavin [cytosol]
   Genes: 1074451_._3_._peg_._923

42. cytosine transport in via proton symport
   H+ [extracellular] + Cytosine [extracellular] ⇌ H+ [cytosol] + Cytosine [cytosol]
   Genes: 1074451_._3_._peg_._1813

43. Thiamine transporter
   H+ [extracellular] + Thiamin [extracellular] ⇌ H+ [cytosol] + Thiamin [cytosol]
   Genes: 1074451_._3_._peg_._1813

44. L-lysine reversible transport via proton symport
   L-Lysine [extracellular] + H+ [extracellular] ⇌ L-Lysine [cytosol] + H+ [cytosol]
   Genes: 1074451_._3_._peg_._669

45. Glycine betaine transport via ABC system, EC 3.A.1.12.-
   H2O [cytosol] + ATP [cytosol] + BET [extracellular] → ADP [cytosol] + Phosphate [cytosol] + H+ [cytosol] + BET [cytosol]
   Genes: ((1074451_._3_._peg_._630 or 1074451_._3_._peg_._68) and (1074451_._3_._peg_._631 or 1074451_._3_._peg_._66) and (1074451_._3_._peg_._631 or 1074451_._3_._peg_._67)) or (1074451_._3_._peg_._630 or 1074451_._3_._peg_._68)

46. Gly-Try ABC transporters, EC 3.A.1.5.-
   H2O [cytosol] + ATP [cytosol] + Gly-Tyr [extracellular] → ADP [cytosol] + Phosphate [cytosol] + H+ [cytosol] + Gly-Tyr [cytosol]
   Genes: 1074451_._3_._peg_._367 or 1074451_._3_._peg_._369 or 1074451_._3_._peg_._368 or (1074451_._3_._peg_._371 or 1074451_._3_._peg_._536)

47. ATP phosphohydrolase (ferric-ion-transporting), EC 3.6.3.30, 7.2.2.e
   H2O [cytosol] + ATP [cytosol] + fe3 [extracellular] → ADP [cytosol] + Phosphate [cytosol] + H+ [cytosol] + fe3 [cytosol]

48. Proton sodium antiport
   H+ [cytosol] + Na+ [extracellular] ⇌ H+ [extracellular] + Na+ [cytosol]
   Genes: 1074451_._3_._peg_._1129 or 1074451_._3_._peg_._181 or 1074451_._3_._peg_._181

49. manganese transport in via proton symport, EC 2.A.55.-.-
   Mn2+ [extracellular] + H+ [extracellular] → Mn2+ [cytosol] + H+ [cytosol]
   Genes: 1074451_._3_._peg_._75 or 1074451_._3_._peg_._979

50. cobalt transport in/out via permease (no H+)
   Co2+ [cytosol] ⇌ Co2+ [extracellular]
   Genes: 1074451_._3_._peg_._753

51. arsenobetaine transport in via ABC system
   H2O [cytosol] + ATP [cytosol] + ARSENOBETAINE [extracellular] → ADP [cytosol] + Phosphate [cytosol] + H+ [cytosol] + ARSENOBETAINE [cytosol]
   Genes: (1074451_._3_._peg_._630 or 1074451_._3_._peg_._68) and (1074451_._3_._peg_._631 or 1074451_._3_._peg_._66) and (1074451_._3_._peg_._631 or 1074451_._3_._peg_._67)

52. L-methionine S-oxide transport via ABC system
   H2O [cytosol] + ATP [cytosol] + L-Methionine S-oxide [extracellular] → ADP [cytosol] + Phosphate [cytosol] + H+ [cytosol] + L-Methionine S-oxide [cytosol]
   Genes: 1074451_._3_._peg_._1458 and 1074451_._3_._peg_._1459

53. Mercury (Hg+2) ABC transporter
   H2O [cytosol] + ATP [cytosol] + Hg2+ [cytosol] → ADP [cytosol] + Phosphate [cytosol] + H+ [cytosol] + Hg2+ [extracellular]
   Genes: 1074451_._3_._peg_._461 or 1074451_._3_._peg_._966

54. oligopeptide-transporting ATPase, EC 3.6.3.23, 3.A.1.5.-
   H2O [cytosol] + ATP [cytosol] + Ala-Leu [extracellular] → ADP [cytosol] + Phosphate [cytosol] + H+ [cytosol] + Ala-Leu [cytosol]
   Genes: 1074451_._3_._peg_._367 or 1074451_._3_._peg_._369 or 1074451_._3_._peg_._368 or (1074451_._3_._peg_._371 or 1074451_._3_._peg_._536)

55. oligopeptide-transporting ATPase, EC 3.6.3.23
   H2O [cytosol] + ATP [cytosol] + gly-asp-L [extracellular] → ADP [cytosol] + Phosphate [cytosol] + H+ [cytosol] + gly-asp-L [cytosol]
   Genes: 1074451_._3_._peg_._367 or 1074451_._3_._peg_._369 or 1074451_._3_._peg_._368 or (1074451_._3_._peg_._371 or 1074451_._3_._peg_._536)

56. GLUt2
   L-Glutamate [extracellular] + H+ [extracellular] ⇌ L-Glutamate [cytosol] + H+ [cytosol]
   Genes: 1074451_._3_._peg_._1252

57. monosaccharide-transporting ATPase, EC 3.6.3.17
   H2O [cytosol] + ATP [cytosol] + D-Ribose [extracellular] → ADP [cytosol] + Phosphate [cytosol] + H+ [cytosol] + D-Ribose [cytosol]
   Genes: 1074451_._3_._peg_._1533

58. Hypoxanthine ion-coupled transport
   H+ [extracellular] + HYXN [extracellular] ⇌ H+ [cytosol] + HYXN [cytosol]
   Genes: 1074451_._3_._peg_._1368 or 1074451_._3_._peg_._1628

59. Crotono-betaine ABC transport
   H2O [cytosol] + ATP [cytosol] + crotonobetaine [extracellular] → ADP [cytosol] + Phosphate [cytosol] + H+ [cytosol] + crotonobetaine [cytosol]
   Genes: (1074451_._3_._peg_._630 or 1074451_._3_._peg_._68) and (1074451_._3_._peg_._631 or 1074451_._3_._peg_._66) and (1074451_._3_._peg_._631 or 1074451_._3_._peg_._67)

60. Dipeptide transport via ABC system (gly-pro-L), EC 3.A.1.5.-
   H2O [cytosol] + ATP [cytosol] + gly-pro-L [extracellular] → ADP [cytosol] + Phosphate [cytosol] + H+ [cytosol] + gly-pro-L [cytosol]
   Genes: 1074451_._3_._peg_._367 or 1074451_._3_._peg_._369 or 1074451_._3_._peg_._368 or (1074451_._3_._peg_._371 or 1074451_._3_._peg_._536)

61. Gly-Leu ABC transporters, EC 3.A.1.5.-
   H2O [cytosol] + ATP [cytosol] + Gly-Leu [extracellular] → ADP [cytosol] + Phosphate [cytosol] + H+ [cytosol] + Gly-Leu [cytosol]
   Genes: 1074451_._3_._peg_._367 or 1074451_._3_._peg_._369 or 1074451_._3_._peg_._368 or (1074451_._3_._peg_._371 or 1074451_._3_._peg_._536)

62. ABC-type manganese permease complex, EC 3.6.3.35, 3.A.1.15.-, 7.2.2.c
   H2O [cytosol] + ATP [cytosol] + Mn2+ [extracellular] → ADP [cytosol] + Phosphate [cytosol] + Mn2+ [cytosol] + H+ [cytosol]
   Genes: 1074451_._3_._peg_._1190 and 1074451_._3_._peg_._1191 and 1074451_._3_._peg_._1192

63. O2 transport via diffusion
   O2 [extracellular] ⇌ O2 [cytosol]

64. Dipeptide transport via ABC system (gly-glu)
   H2O [cytosol] + ATP [cytosol] + gly-glu-L [extracellular] → ADP [cytosol] + Phosphate [cytosol] + H+ [cytosol] + gly-glu-L [cytosol]
   Genes: 1074451_._3_._peg_._367 or 1074451_._3_._peg_._369 or 1074451_._3_._peg_._368 or (1074451_._3_._peg_._371 or 1074451_._3_._peg_._536)

65. oligopeptide-transporting ATPase, EC 3.6.3.23, 3.A.1.5.-
   H2O [cytosol] + ATP [cytosol] + Ala-Gln [extracellular] → ADP [cytosol] + Phosphate [cytosol] + H+ [cytosol] + Ala-Gln [cytosol]
   Genes: 1074451_._3_._peg_._367 or 1074451_._3_._peg_._369 or 1074451_._3_._peg_._368 or (1074451_._3_._peg_._371 or 1074451_._3_._peg_._536)

66. Uracil permease, EC 2.A.40.-.-
   H+ [extracellular] + Uracil [extracellular] ⇌ H+ [cytosol] + Uracil [cytosol]
   Genes: 1074451_._3_._peg_._1813 or 1074451_._3_._peg_._946

67. Dipeptide transport via ABC system (met-ala), EC 3.A.1.5.-
   H2O [cytosol] + ATP [cytosol] + met-L-ala-L [extracellular] → ADP [cytosol] + Phosphate [cytosol] + H+ [cytosol] + met-L-ala-L [cytosol]
   Genes: 1074451_._3_._peg_._367 or 1074451_._3_._peg_._369 or 1074451_._3_._peg_._368 or (1074451_._3_._peg_._371 or 1074451_._3_._peg_._536)

68. Dipeptide transport via ABC system (gly-asn), EC 3.A.1.5.-
   H2O [cytosol] + ATP [cytosol] + gly-asn-L [extracellular] → ADP [cytosol] + Phosphate [cytosol] + H+ [cytosol] + gly-asn-L [cytosol]
   Genes: 1074451_._3_._peg_._367 or 1074451_._3_._peg_._369 or 1074451_._3_._peg_._368 or (1074451_._3_._peg_._371 or 1074451_._3_._peg_._536)

69. Potassium uptake, EC 1.A.1.-.-
   K+ [extracellular] ⇌ K+ [cytosol]
   Genes: 1074451_._3_._peg_._1775

70. oligopeptide-transporting ATPase, EC 3.6.3.23, 3.A.1.5.-
   H2O [cytosol] + ATP [cytosol] + Ala-His [extracellular] → ADP [cytosol] + Phosphate [cytosol] + H+ [cytosol] + Ala-His [cytosol]
   Genes: 1074451_._3_._peg_._367 or 1074451_._3_._peg_._369 or 1074451_._3_._peg_._368 or (1074451_._3_._peg_._371 or 1074451_._3_._peg_._536)

71. CO2 transporter via diffusion
   CO2 [extracellular] ⇌ CO2 [cytosol]

72. Octadecanoate transport via proton symport
   H+ [extracellular] + ocdca [extracellular] → H+ [cytosol] + ocdca [cytosol]

73. chlorideion transport out via diffusion
   Cl- [extracellular] → Cl- [cytosol]

74. folate transport via proton simport
   H+ [extracellular] + Folate [extracellular] → H+ [cytosol] + Folate [cytosol]

75. nonpolar-amino-acid-transporting ATPase, EC 3.6.3.22
   H2O [cytosol] + ATP [cytosol] + L-Valine [extracellular] → ADP [cytosol] + Phosphate [cytosol] + H+ [cytosol] + L-Valine [cytosol]

76. Menaquinone transport
   Menaquinone 7 [extracellular] → Menaquinone 7 [cytosol]

77. L-tryptophan transport in via proton symport, EC 2.A.3.1.-
   L-Tryptophan [extracellular] + H+ [extracellular] → L-Tryptophan [cytosol] + H+ [cytosol]

78. ATP phosphohydrolase (polar-amino-acid-importing), EC 3.6.3.21, 3.A.1.3.-
   H2O [cytosol] + ATP [cytosol] + L-Arginine [extracellular] → ADP [cytosol] + Phosphate [cytosol] + L-Arginine [cytosol] + H+ [cytosol]

79. NADP transporter
   NADP [extracellular] → NADP [cytosol]

80. putrescine transport via ABC system, EC 3.6.3.31
   H2O [cytosol] + ATP [cytosol] + Putrescine [extracellular] → ADP [cytosol] + Phosphate [cytosol] + H+ [cytosol] + Putrescine [cytosol]

81. sulfate transport in via proton symport, EC 2.A.53.-.-
   Sulfate [extracellular] + H+ [extracellular] → Sulfate [cytosol] + H+ [cytosol]

82. CoA transporter
   CoA [extracellular] → CoA [cytosol]

83. M-diaminopimelic acid ABC transport, EC 7.4.2.-
   H2O [cytosol] + ATP [cytosol] + meso-2,6-Diaminopimelate [extracellular] → ADP [cytosol] + Phosphate [cytosol] + H+ [cytosol] + meso-2,6-Diaminopimelate [cytosol]

84. spermidine transport via ABC system, EC 3.6.3.31
   H2O [cytosol] + ATP [cytosol] + Spermidine [extracellular] → ADP [cytosol] + Phosphate [cytosol] + H+ [cytosol] + Spermidine [cytosol]

85. Heme transport via ABC system
   H2O [cytosol] + ATP [cytosol] + Heme [extracellular] → ADP [cytosol] + Phosphate [cytosol] + Heme [cytosol] + H+ [cytosol]

86. calcium transport in/out via proton antiporter, EC 2.A.19.-.-
   Ca2+ [extracellular] + H+ [cytosol] → Ca2+ [cytosol] + H+ [extracellular]

87. nonpolar-amino-acid-transporting ATPase, EC 3.6.3.22
   H2O [cytosol] + ATP [cytosol] + L-Isoleucine [extracellular] → ADP [cytosol] + Phosphate [cytosol] + H+ [cytosol] + L-Isoleucine [cytosol]

88. Copper transport via ABC system
   H2O [cytosol] + ATP [cytosol] + Cu2+ [extracellular] → ADP [cytosol] + Phosphate [cytosol] + Cu2+ [cytosol] + H+ [cytosol]
   Genes: 1074451_._3_._peg_._461 or 1074451_._3_._peg_._966

89. Copper-transporting ATPase, EC 3.6.3.-, 3.6.3.4, 3.A.3.-.-
   H2O [cytosol] + ATP [cytosol] + Cu2+ [cytosol] → ADP [cytosol] + Phosphate [cytosol] + Cu2+ [extracellular] + H+ [cytosol]
   Genes: 1074451_._3_._peg_._461 or 1074451_._3_._peg_._966

90. Mg2+-importing ATPase, EC 3.6.3.2, 7.2.2.m
   H2O [cytosol] + ATP [cytosol] + Mg [extracellular] → ADP [cytosol] + Phosphate [cytosol] + H+ [cytosol] + Mg [cytosol]

91. magnesium transport in/out via permease (no H+), EC 1.A.35.-.-
   Mg [cytosol] ⇌ Mg [extracellular]
   Genes: 1074451_._3_._peg_._753